AGORA2 Escherichia coli CUMT8: Propanoate metabolism
Organism: Escherichia coli CUMT8
18 reactions and 37 genes.

1. S Propane 1 2 diol dehydratase, EC 4.2.1.28
   (S)-propane-1,2-diol -> H2O + Propanal  (cytosol)
   Genes: (ECMT8_RS09945 or WP_001256917.1) or (ECMT8_RS09935 or WP_001090583.1) or (ECMT8_RS09940 or WP_000405033.1)

2. 2-Hydroxybutyrate:NAD+ Oxidoreductase, EC 1.1.1.27
   2-Hydroxybutyrate + NAD+ <-> 2-Oxobutanoate + H+ + NADH  (cytosol)
   Genes: ECMT8_RS12885

3. 2-Oxobutanoate formate lyase, EC 2.3.1.54
   2-Oxobutanoate + CoA -> Formate + Propanoyl-CoA  (cytosol)
   Genes: (ECMT8_RS00690 or ECMT8_RS17715 or ECMT8_RS20660 or ECMT8_RS01510) or ECMT8_RS20660

4. 2-Methylcitrate Synthase, EC 2.3.3.5
   H2O + Oxaloacetate + Propanoyl-CoA -> 2-methylcitrate(3-) + CoA + H+  (cytosol)
   Genes: (WP_001285908.1 or ECMT8_RS15890) or ECMT8_RS06775

5. 2-methylcitrate dehydratase, EC 4.2.1.79
   2-methylcitrate(3-) -> (Z)-but-2-ene-1,2,3-tricarboxylate + H2O  (cytosol)
   Genes: WP_001275861.1 or ECMT8_RS15895

6. 2-methylisocitrate dehydratase, EC 4.2.1.99
   (Z)-but-2-ene-1,2,3-tricarboxylate + H2O -> (2S,3R)-3-hydroxybutane-1,2,3-tricarboxylate  (cytosol)

7. methylisocitrate lyase, EC 4.1.3.30
   (2S,3R)-3-hydroxybutane-1,2,3-tricarboxylate <-> Pyruvate + Succinate  (cytosol)
   Genes: ECMT8_RS15885 or WP_000052173.1

8. Malonyl CoA pyruvate carboxytransferase
   Malonyl-CoA + Pyruvate <-> Acetyl-CoA + Oxaloacetate  (cytosol)
   Genes: ECMT8_RS05590

9. S 2 Methyl 3 oxopropanoyl CoA pyruvate carboxyltransferase
   (S)-methylmalonyl-CoA(5-) + Pyruvate <-> Oxaloacetate + Propanoyl-CoA  (cytosol)
   Genes: ECMT8_RS05590

10. Propanoyl-CoA:acetyl-CoA C-acyltransferase
   choloyl-CoA(4-) + Propanoyl-CoA <-> 3alpha,7alpha,12alpha-trihydroxy-24-oxo-5beta-cholestan-26-oyl-CoA(4-) + CoA  (cytosol)
   Genes: ECMT8_RS15935 or WP_001361018.1

11. Phosphate acetyltransferase, EC 2.3.1.8
   phosphate + Propanoyl-CoA -> CoA + Propanoyl phosphate  (cytosol)
   Genes: ECMT8_RS08465 or WP_000086722.1

12. Propionate kinase, EC 2.7.2.1
   ADP + Propanoyl phosphate <-> ATP + Propionate  (cytosol)
   Genes: (WP_000095707.1 or ECMT8_RS20665 or ECMT8_RS08470) or (ECMT8_RS20665 or WP_001297162.1) or (ECMT8_RS20665 or WP_001297162.1)

13. Acetate Coenzyme A Ligase (ADP-Forming), EC 6.2.1.13
   ATP + CoA + Propionate -> ADP + phosphate + Propanoyl-CoA  (cytosol)
   Genes: (WP_000010270.1 or ECMT8_RS15900) and unknown gene

14. Acetyl Coenzyme A Synthase (Propionate), EC 6.2.1.17
   ATP + CoA + Propionate -> AMP + Propanoyl-CoA + Diphosphate  (cytosol)
   Genes: WP_000010270.1 or ECMT8_RS15900

15. 3-Hydroxypropionate Dehydrogenase, EC 1.1.1.59
   3-hydroxypropionate + NAD+ <-> H+ + 3-oxopropanoate + NADH  (cytosol)
   Genes: ECMT8_RS12350

16. 3-Oxopropanoate:NADP+ oxidoreductase (decarboxylating, CoA-acetylating)
   CoA + 3-oxopropanoate + NADP+ <-> H+ + Malonyl-CoA + NADPH  (cytosol)
   Genes: ECMT8_RS14430 or WP_000799956.1 or WP_001289165.1

17. Acetoacetyl Coenzyme A:Acetate Coa-Transferase, EC 6.2.1.16
   Acetoacetate + ATP + CoA -> Acetoacetyl-CoA + AMP + Diphosphate  (cytosol)
   Genes: (WP_001295492.1 or ECMT8_RS10985) and unknown gene

18. Methylmalonyl-CoA mutase, EC 5.4.99.2
   Succinyl-CoA <-> (R)-methylmalonyl-CoA(5-)  (cytosol)
   Genes: WP_000064246.1 or ECMT8_RS19555

Genes: ECMT8_RS09945, WP_001256917.1, ECMT8_RS09935, WP_001090583.1, ECMT8_RS09940, WP_000405033.1, ECMT8_RS12885, ECMT8_RS12350, WP_001295492.1, ECMT8_RS10985, WP_000010270.1, ECMT8_RS15900, ECMT8_RS05590, WP_001275861.1, ECMT8_RS15895, ECMT8_RS15885, WP_000052173.1, WP_001285908.1, ECMT8_RS15890, ECMT8_RS06775, WP_000064246.1, ECMT8_RS19555, ECMT8_RS14430, WP_000799956.1, WP_001289165.1, ECMT8_RS00690, ECMT8_RS17715, ECMT8_RS20660, ECMT8_RS01510, WP_000095707.1, ECMT8_RS20665, ECMT8_RS08470, WP_001297162.1, ECMT8_RS15935, WP_001361018.1, ECMT8_RS08465, WP_000086722.1